One subsystem of KBase model GCF_000175095.2, a genome-scale metabolic model of Nitrosomonas sp. AL212: 9 reactions and 5 genes.
The model file names no subsystems; reactions are grouped by the subsystem or pathway that their identifiers have in BiGG, VMH, KEGG or MetaCyc, so a group may be only a fragment of its pathway.

1. D-ribulose 5-phosphate formate-lyase (L-3,4-dihydroxybutan-2-one 4-phosphate-forming), EC 4.1.99.12
   D-Ribulose5-phosphate -> Formate + H+ + 3-4-dihydroxy-2-butanone4-phosphate  (cytosol)
   Genes: NAL212_RS01485
   KEGG R07281

2. 5-amino-6-(D-ribitylamino)uracil butanedionetransferase, EC 2.5.1.78
   4--1-D-Ribitylamino-5-aminouracil + 3-4-dihydroxy-2-butanone4-phosphate <-> 2 H2O + Phosphate + H+ + 6-7-Dimethyl-8--1-D-ribityllumazine  (cytosol)
   Genes: NAL212_RS01490
   KEGG R04457

3. 6,7-Dimethyl-8-(1-D-ribityl)lumazine:6,7-dimethyl-8-(1-D-ribityl)lumazine 2,3-butanediyltransferase, EC 2.5.1.9
   H+ + 2 6-7-Dimethyl-8--1-D-ribityllumazine -> Riboflavin + 4--1-D-Ribitylamino-5-aminouracil  (cytosol)
   Genes: NAL212_RS01480
   KEGG R00066

4. ATP:riboflavin 5'-phosphotransferase, EC 2.7.1.26
   ATP + Riboflavin <-> ADP + FMN + H+  (cytosol)
   Genes: NAL212_RS10515
   KEGG R00549

5. ATP:FMN adenylyltransferase, EC 2.7.7.2
   ATP + FMN -> PPi + FAD  (cytosol)
   Genes: NAL212_RS10515
   KEGG R00161

6. GTP 7,8-8,9-dihydrolase (diphosphate-forming), EC 3.5.4.25
   3 H2O + GTP -> PPi + Formate + 3 H+ + 2,5-Diamino-6-(5'-phosphoribosylamino)-4-pyrimidineone  (cytosol)
   Genes: NAL212_RS01485
   KEGG R00425

7. 2,5-Diamino-6-hydroxy-4-(5-phosphoribosylamino)-pyrimidine 2-aminohydrolase, EC 3.5.4.26
   H2O + H+ + 2,5-Diamino-6-(5'-phosphoribosylamino)-4-pyrimidineone -> NH3 + 5-Amino-6--5-phosphoribosylaminouracil  (cytosol)
   Genes: NAL212_RS13560
   KEGG R03459

8. 5-amino-6-(5-phosphoribitylamino)uracil:NADP+ 1'-oxidoreductase, EC 1.1.1.193
   NADP + 5-Amino-6--5-phosphoribitylaminouracil <-> NADPH + H+ + 5-Amino-6--5-phosphoribosylaminouracil  (cytosol)
   Genes: NAL212_RS13560
   KEGG R03458

9. pyrimidine phosphatase, EC 3.1.3.-, 3.1.3.104
   H2O + 5-Amino-6--5-phosphoribitylaminouracil -> Phosphate + 4--1-D-Ribitylamino-5-aminouracil  (cytosol)
   KEGG R07280

Genes: NAL212_RS01485, NAL212_RS10515, NAL212_RS01490, NAL212_RS01480, NAL212_RS13560

Subsystem: Riboflavin metabolism